A KEGG organism pathway
Organism: Brachyspira pilosicoli WesB (Prokaryotes > Bacteria > Spirochaetota > Brachyspira) (part 1 of 2)
Derived from the reference map by orthology, which does not show that the pathway is active here.

## Reaction sequence 1
(1) L-Aspartate <=> 4-Phospho-L-aspartate. ATP + L-Aspartate <=> ADP + 4-Phospho-L-aspartate (R00480, EC 2.7.2.4). Catalysed by aspartate kinase: WESB_2267.
(2) 4-Phospho-L-aspartate <=> L-Aspartate 4-semialdehyde. L-Aspartate 4-semialdehyde + Orthophosphate + NADP+ <=> 4-Phospho-L-aspartate + NADPH + H+ (R02291, EC 1.2.1.11). Catalysed by aspartate-semialdehyde dehydrogenase: asd (WESB_2594).
(3) L-Aspartate 4-semialdehyde <=> L-Homoserine. L-Homoserine + NAD+ <=> L-Aspartate 4-semialdehyde + NADH + H+ (R01773, EC 1.1.1.3). Catalysed by homoserine dehydrogenase: WESB_1487. Alternatively: L-Homoserine + NADP+ <=> L-Aspartate 4-semialdehyde + NADPH + H+ (R01775, EC 1.1.1.3). Catalysed by homoserine dehydrogenase: WESB_1487.
(4) L-Homoserine <=> O-Phospho-L-homoserine. ATP + L-Homoserine <=> ADP + O-Phospho-L-homoserine (R01771, EC 2.7.1.39). Catalysed by homoserine kinase: thrB (WESB_1091).
(5) O-Phospho-L-homoserine <=> L-Threonine. O-Phospho-L-homoserine + H2O <=> L-Threonine + Orthophosphate (R01466, EC 4.2.3.1). Catalysed by threonine synthase: WESB_1090.

## Reaction sequence 2
(1) 3-Methyl-2-oxobutanoic acid + Acetyl-CoA <=> alpha-Isopropylmalate. alpha-Isopropylmalate + CoA <=> Acetyl-CoA + 3-Methyl-2-oxobutanoic acid + H2O (R01213, EC 2.3.3.13). Catalysed by 2-isopropylmalate synthase: leuA (WESB_1164).
(2) alpha-Isopropylmalate <=> (2R,3S)-3-Isopropylmalate. alpha-Isopropylmalate <=> 2-Isopropylmaleate + H2O (R03968, EC 4.2.1.33). Catalysed by 3-isopropylmalate/(R)-2-methylmalate dehydratase large subunit: WESB_1165; 3-isopropylmalate/(R)-2-methylmalate dehydratase small subunit: leuD (WESB_1166). Then: (2R,3S)-3-Isopropylmalate <=> 2-Isopropylmaleate + H2O (R04001, EC 4.2.1.33). Catalysed by 3-isopropylmalate/(R)-2-methylmalate dehydratase large subunit: WESB_1165; 3-isopropylmalate/(R)-2-methylmalate dehydratase small subunit: leuD.
(3) (2R,3S)-3-Isopropylmalate => 4-Methyl-2-oxopentanoate. (2R,3S)-3-Isopropylmalate + NAD+ <=> (2S)-2-Isopropyl-3-oxosuccinate + NADH + H+ (R04426, EC 1.1.1.85). Catalysed by 3-isopropylmalate dehydrogenase: leuB (WESB_1167). Then: 4-Methyl-2-oxopentanoate + CO2 <=> (2S)-2-Isopropyl-3-oxosuccinate (R01652). Non-enzymatic.

## Reaction sequence 3
(1) L-Serine <=> O-Acetyl-L-serine. L-Serine + Acetyl-CoA <=> O-Acetyl-L-serine + CoA (R00586, EC 2.3.1.30). Catalysed by serine O-acetyltransferase: WESB_1102.
(2) O-Acetyl-L-serine + Hydrogen sulfide <=> L-Cysteine. O-Acetyl-L-serine + Hydrogen sulfide <=> L-Cysteine + Acetate (R00897, EC 2.5.1.47). Catalysed by cysteine synthase: WESB_1101.

## Reaction sequence 4 (genes listed for only part of it)
(1) Pyruvate <=> (S)-2-Acetolactate. (S)-2-Acetolactate + CO2 <=> 2 Pyruvate (R00226, EC 2.2.1.6). Catalysed by acetolactate synthase I/II/III large subunit: WESB_1161; acetolactate synthase I/III small subunit: WESB_1162.
(2) (S)-2-Acetolactate <=> 3-Hydroxy-3-methyl-2-oxobutanoic acid (R05071, EC 1.1.1.86). Catalysed by ketol-acid reductoisomerase: ilvC (WESB_1163).
(3) 3-Hydroxy-3-methyl-2-oxobutanoic acid <=> (R)-2,3-Dihydroxy-3-methylbutanoate. (R)-2,3-Dihydroxy-3-methylbutanoate + NADP+ <=> 3-Hydroxy-3-methyl-2-oxobutanoic acid + NADPH + H+ (R04440, EC 1.1.1.86). Catalysed by ketol-acid reductoisomerase: ilvC.
  Alternative to steps 2-3: (S)-2-Acetolactate => (R)-2,3-Dihydroxy-3-methylbutanoate. (R)-2,3-Dihydroxy-3-methylbutanoate + NADP+ <=> (S)-2-Acetolactate + NADPH + H+ (R04439, EC 1.1.1.86). Catalysed by ketol-acid reductoisomerase: ilvC.
(4) (R)-2,3-Dihydroxy-3-methylbutanoate <=> 3-Methyl-2-oxobutanoic acid. (R)-2,3-Dihydroxy-3-methylbutanoate <=> 3-Methyl-2-oxobutanoic acid + H2O (R04441, EC 4.2.1.9). Catalysed by dihydroxy-acid dehydratase: livD (WESB_1806).
(5) 3-Methyl-2-oxobutanoic acid <=> L-Valine. Reaction R01214. No gene is listed for this step.
(6) New starting compound: 2-Oxobutanoate <=> (S)-2-Aceto-2-hydroxybutanoate. Pyruvate + 2-Oxobutanoate <=> (S)-2-Aceto-2-hydroxybutanoate + CO2 (R08648, EC 2.2.1.6). Catalysed by acetolactate synthase I/II/III large subunit: WESB_1161; acetolactate synthase I/III small subunit: WESB_1162.
(7) (S)-2-Aceto-2-hydroxybutanoate <=> (R)-3-Hydroxy-3-methyl-2-oxopentanoate (R05069, EC 1.1.1.86). Catalysed by ketol-acid reductoisomerase: ilvC.
(8) (R)-3-Hydroxy-3-methyl-2-oxopentanoate <=> (R)-2,3-Dihydroxy-3-methylpentanoate. (R)-2,3-Dihydroxy-3-methylpentanoate + NADP+ <=> (R)-3-Hydroxy-3-methyl-2-oxopentanoate + NADPH + H+ (R05068, EC 1.1.1.86). Catalysed by ketol-acid reductoisomerase: ilvC.
(9) (R)-2,3-Dihydroxy-3-methylpentanoate <=> (S)-3-Methyl-2-oxopentanoic acid. (R)-2,3-Dihydroxy-3-methylpentanoate <=> (S)-3-Methyl-2-oxopentanoic acid + H2O (R05070, EC 4.2.1.9). Catalysed by dihydroxy-acid dehydratase: livD.
(10) (S)-3-Methyl-2-oxopentanoic acid <=> L-Isoleucine. Reaction R02199. No gene is listed for this step.

## Reaction sequence 5 (genes listed for only part of it)
(1) GTP <=> 2,5-Diamino-6-(5-phospho-D-ribosylamino)pyrimidin-4(3H)-one. GTP + 4 H2O <=> Formate + 2,5-Diamino-6-(5-phospho-D-ribosylamino)pyrimidin-4(3H)-one + 2 Orthophosphate (R00425, EC 3.5.4.25). Catalysed by 3,4-dihydroxy 2-butanone 4-phosphate synthase / GTP cyclohydrolase II: ribAB (WESB_0234).
(2) 2,5-Diamino-6-(5-phospho-D-ribosylamino)pyrimidin-4(3H)-one <=> 5-Amino-6-(5'-phosphoribosylamino)uracil. 2,5-Diamino-6-(5-phospho-D-ribosylamino)pyrimidin-4(3H)-one + H2O <=> 5-Amino-6-(5'-phosphoribosylamino)uracil + Ammonia (R03459, EC 3.5.4.26). Catalysed by diaminohydroxyphosphoribosylaminopyrimidine deaminase / 5-amino-6-(5-phosphoribosylamino)uracil reductase: ribD (WESB_0232).
(3) 5-Amino-6-(5'-phosphoribosylamino)uracil <=> 5-Amino-6-(5'-phospho-D-ribitylamino)uracil. 5-Amino-6-(5'-phospho-D-ribitylamino)uracil + NADP+ <=> 5-Amino-6-(5'-phosphoribosylamino)uracil + NADPH + H+ (R03458, EC 1.1.1.193). Catalysed by diaminohydroxyphosphoribosylaminopyrimidine deaminase / 5-amino-6-(5-phosphoribosylamino)uracil reductase: ribD.
(4) 5-Amino-6-(5'-phospho-D-ribitylamino)uracil <=> 5-Amino-6-(1-D-ribitylamino)uracil. Reaction R07280. No gene is listed for this step.
(5) New starting compound: D-Ribulose 5-phosphate <=> L-3,4-Dihydroxybutan-2-one 4-phosphate. D-Ribulose 5-phosphate <=> L-3,4-Dihydroxybutan-2-one 4-phosphate + Formate (R07281, EC 4.1.99.12). Catalysed by 3,4-dihydroxy 2-butanone 4-phosphate synthase / GTP cyclohydrolase II: ribAB.
(6) 5-Amino-6-(1-D-ribitylamino)uracil + L-3,4-Dihydroxybutan-2-one 4-phosphate <=> 6,7-Dimethyl-8-(D-ribityl)lumazine. 5-Amino-6-(1-D-ribitylamino)uracil + L-3,4-Dihydroxybutan-2-one 4-phosphate <=> 6,7-Dimethyl-8-(D-ribityl)lumazine + 2 H2O + Orthophosphate (R04457, EC 2.5.1.78). Catalysed by 6,7-dimethyl-8-ribityllumazine synthase: risB_ (WESB_0235).
(7) 6,7-Dimethyl-8-(D-ribityl)lumazine <=> Riboflavin. 2 6,7-Dimethyl-8-(D-ribityl)lumazine <=> Riboflavin + 5-Amino-6-(1-D-ribitylamino)uracil (R00066, EC 2.5.1.9). Catalysed by riboflavin synthase: WESB_0233.
(8) Riboflavin <=> FMN. ATP + Riboflavin <=> ADP + FMN (R00549, EC 2.7.1.26). Catalysed by riboflavin kinase / FMN adenylyltransferase: ribF (WESB_0455).
(9) FMN <=> FAD. ATP + FMN <=> Diphosphate + FAD (R00161, EC 2.7.7.2). Catalysed by riboflavin kinase / FMN adenylyltransferase: ribF.

## Reaction sequence 6 (genes listed for only part of it)
(1) L-Aspartate <=> 4-Phospho-L-aspartate. Reaction R00480 (WESB_2267), as in step 1 of reaction sequence 1.
(2) 4-Phospho-L-aspartate <=> L-Aspartate 4-semialdehyde. Reaction R02291 (asd), as in step 2 of reaction sequence 1.
(3) L-Aspartate 4-semialdehyde <=> (2S,4S)-4-Hydroxy-2,3,4,5-tetrahydrodipicolinate. L-Aspartate 4-semialdehyde + Pyruvate <=> (2S,4S)-4-Hydroxy-2,3,4,5-tetrahydrodipicolinate + H2O (R10147, EC 4.3.3.7). Catalysed by 4-hydroxy-tetrahydrodipicolinate synthase: dapA (WESB_1483).
(4) (2S,4S)-4-Hydroxy-2,3,4,5-tetrahydrodipicolinate <=> 2,3,4,5-Tetrahydrodipicolinate. 2,3,4,5-Tetrahydrodipicolinate + NAD+ + H2O <=> (2S,4S)-4-Hydroxy-2,3,4,5-tetrahydrodipicolinate + NADH + H+ (R04198, EC 1.17.1.8). Catalysed by 4-hydroxy-tetrahydrodipicolinate reductase: dapB (WESB_1482). Alternatively: 2,3,4,5-Tetrahydrodipicolinate + NADP+ + H2O <=> (2S,4S)-4-Hydroxy-2,3,4,5-tetrahydrodipicolinate + NADPH + H+ (R04199, EC 1.17.1.8). Catalysed by 4-hydroxy-tetrahydrodipicolinate reductase: dapB.
(5) 2,3,4,5-Tetrahydrodipicolinate <=> LL-2,6-Diaminoheptanedioate. Reaction R07613. No gene is listed for this step.
(6) LL-2,6-Diaminoheptanedioate <=> meso-2,6-Diaminoheptanedioate (R02735, EC 5.1.1.7). Catalysed by diaminopimelate epimerase: WESB_1130.
(7) meso-2,6-Diaminoheptanedioate <=> L-Lysine. meso-2,6-Diaminoheptanedioate <=> L-Lysine + CO2 (R00451, EC 4.1.1.20). Catalysed by diaminopimelate decarboxylase: WESB_1292.

## Reaction sequence 7 (genes listed for only part of it)
(1) D-Glyceraldehyde 3-phosphate + Pyruvate <=> 1-Deoxy-D-xylulose 5-phosphate. Pyruvate + D-Glyceraldehyde 3-phosphate <=> 1-Deoxy-D-xylulose 5-phosphate + CO2 (R05636, EC 2.2.1.7). Catalysed by 1-deoxy-D-xylulose-5-phosphate synthase: dxs (WESB_1486).
(2) 1-Deoxy-D-xylulose 5-phosphate <=> 2-C-Methyl-D-erythritol 4-phosphate. 2-C-Methyl-D-erythritol 4-phosphate + NADP+ <=> 1-Deoxy-D-xylulose 5-phosphate + NADPH + H+ (R05688, EC 1.1.1.267). Catalysed by 1-deoxy-D-xylulose-5-phosphate reductoisomerase: WESB_1633.
(3) 2-C-Methyl-D-erythritol 4-phosphate <=> 4-(Cytidine 5'-diphospho)-2-C-methyl-D-erythritol. 2-C-Methyl-D-erythritol 4-phosphate + CTP <=> 4-(Cytidine 5'-diphospho)-2-C-methyl-D-erythritol + Diphosphate (R05633, EC 2.7.7.60). Catalysed by 2-C-methyl-D-erythritol 4-phosphate cytidylyltransferase: WESB_2591.
(4) 4-(Cytidine 5'-diphospho)-2-C-methyl-D-erythritol <=> 2-Phospho-4-(cytidine 5'-diphospho)-2-C-methyl-D-erythritol. 4-(Cytidine 5'-diphospho)-2-C-methyl-D-erythritol + ATP <=> 2-Phospho-4-(cytidine 5'-diphospho)-2-C-methyl-D-erythritol + ADP (R05634, EC 2.7.1.148). Catalysed by 4-diphosphocytidyl-2-C-methyl-D-erythritol kinase: ipk (WESB_0224).
(5) 2-Phospho-4-(cytidine 5'-diphospho)-2-C-methyl-D-erythritol <=> 2-C-Methyl-D-erythritol 2,4-cyclodiphosphate. 2-Phospho-4-(cytidine 5'-diphospho)-2-C-methyl-D-erythritol <=> 2-C-Methyl-D-erythritol 2,4-cyclodiphosphate + CMP (R05637, EC 4.6.1.12). Catalysed by 2-C-methyl-D-erythritol 2,4-cyclodiphosphate synthase: WESB_0661.
(6) 2-C-Methyl-D-erythritol 2,4-cyclodiphosphate <=> 1-Hydroxy-2-methyl-2-butenyl 4-diphosphate. 2-C-Methyl-D-erythritol 2,4-cyclodiphosphate + 2 Reduced ferredoxin <=> 1-Hydroxy-2-methyl-2-butenyl 4-diphosphate + H2O + 2 Oxidized ferredoxin (R08689, EC 1.17.7.1). Catalysed by (E)-4-hydroxy-3-methylbut-2-enyl-diphosphate synthase: ispG (WESB_2388). Alternatively: 1-Hydroxy-2-methyl-2-butenyl 4-diphosphate + H2O + Oxidized flavodoxin <=> 2-C-Methyl-D-erythritol 2,4-cyclodiphosphate + Reduced flavodoxin (R10859, EC 1.17.7.3). Catalysed by (E)-4-hydroxy-3-methylbut-2-enyl-diphosphate synthase: ispG.
(7) 1-Hydroxy-2-methyl-2-butenyl 4-diphosphate <=> Isopentenyl diphosphate. Reaction R05884. No gene is listed for this step.
(8) Isopentenyl diphosphate <=> Dimethylallyl diphosphate. Reaction R01123. No gene is listed for this step.

## Reaction sequence 8 (genes listed for only part of it)
(1) Phosphoenolpyruvate + D-Erythrose 4-phosphate <=> 2-Dehydro-3-deoxy-D-arabino-heptonate 7-phosphate. Phosphoenolpyruvate + D-Erythrose 4-phosphate + H2O <=> 2-Dehydro-3-deoxy-D-arabino-heptonate 7-phosphate + Orthophosphate (R01826, EC 2.5.1.54). Catalysed by 3-deoxy-7-phosphoheptulonate synthase: aroF (WESB_0395), aroF1 (WESB_2149).
(2) 2-Dehydro-3-deoxy-D-arabino-heptonate 7-phosphate <=> 3-Dehydroquinate. 2-Dehydro-3-deoxy-D-arabino-heptonate 7-phosphate <=> 3-Dehydroquinate + Orthophosphate (R03083, EC 4.2.3.4). Catalysed by 3-dehydroquinate synthase: WESB_0445.
(3) 3-Dehydroquinate <=> 3-Dehydroshikimate. 3-Dehydroquinate <=> 3-Dehydroshikimate + H2O (R03084, EC 4.2.1.10). Catalysed by 3-dehydroquinate dehydratase I: WESB_0183.
(4) 3-Dehydroshikimate <=> Shikimate. Reaction R02413. No gene is listed for this step.
(5) Shikimate <=> Shikimate 3-phosphate. ATP + Shikimate <=> ADP + Shikimate 3-phosphate (R02412, EC 2.7.1.71). Catalysed by shikimate kinase: WESB_2417.
(6) Shikimate 3-phosphate <=> 5-O-(1-Carboxyvinyl)-3-phosphoshikimate. Phosphoenolpyruvate + Shikimate 3-phosphate <=> Orthophosphate + 5-O-(1-Carboxyvinyl)-3-phosphoshikimate (R03460, EC 2.5.1.19). Catalysed by 3-phosphoshikimate 1-carboxyvinyltransferase: WESB_1255.
(7) 5-O-(1-Carboxyvinyl)-3-phosphoshikimate <=> Chorismate. 5-O-(1-Carboxyvinyl)-3-phosphoshikimate <=> Chorismate + Orthophosphate (R01714, EC 4.2.3.5). Catalysed by chorismate synthase: aroC (WESB_0621).

## Reaction sequence 9
(1) Dimethylallyl diphosphate + Isopentenyl diphosphate <=> Geranyl diphosphate. Dimethylallyl diphosphate + Isopentenyl diphosphate <=> Diphosphate + Geranyl diphosphate (R01658, EC 2.5.1.1). Catalysed by geranylgeranyl diphosphate synthase, type II: WESB_1718.
(2) Geranyl diphosphate + Isopentenyl diphosphate <=> trans,trans-Farnesyl diphosphate. Geranyl diphosphate + Isopentenyl diphosphate <=> Diphosphate + trans,trans-Farnesyl diphosphate (R02003, EC 2.5.1.10). Catalysed by geranylgeranyl diphosphate synthase, type II: WESB_1718.
(3) trans,trans-Farnesyl diphosphate + Isopentenyl diphosphate <=> Geranylgeranyl diphosphate. trans,trans-Farnesyl diphosphate + Isopentenyl diphosphate <=> Diphosphate + Geranylgeranyl diphosphate (R02061, EC 2.5.1.29). Catalysed by geranylgeranyl diphosphate synthase, type II: WESB_1718.

## Reaction sequence 10 (genes listed for only part of it)
(1) D-Glucose 1-phosphate <=> ADP-glucose. ATP + D-Glucose 1-phosphate <=> Diphosphate + ADP-glucose (R00948, EC 2.7.7.27). Catalysed by glucose-1-phosphate adenylyltransferase: WESB_1382.
(2) ADP-glucose <=> Amylose. ADP-glucose + Amylose <=> ADP + Amylose (R02421, EC 2.4.1.21). Catalysed by starch synthase: glgA (WESB_0910), WESB_1820.
(3) Amylose <=> Starch (R02110, EC 2.4.1.18). Catalysed by 1,4-alpha-glucan branching enzyme: WESB_0198.
(4) Starch <=> Maltodextrin. Reaction R11261. No gene is listed for this step.
(5) Maltodextrin <=> 1-alpha-D-[(1->4)-alpha-D-Glucosyl](n-1)-alpha-D-glucopyranoside. Reaction R01824. No gene is listed for this step.
(6) 1-alpha-D-[(1->4)-alpha-D-Glucosyl](n-1)-alpha-D-glucopyranoside <=> alpha,alpha-Trehalose. Reaction R11256. No gene is listed for this step.

## Further reactions
  trans,trans-Farnesyl diphosphate <=> Presqualene diphosphate. 2 trans,trans-Farnesyl diphosphate <=> Diphosphate + Presqualene diphosphate (R00702, EC 2.5.1.21). Catalysed by farnesyl-diphosphate farnesyltransferase: WESB_0660.
  Presqualene diphosphate <=> Squalene. Presqualene diphosphate + NADPH + H+ <=> Diphosphate + Squalene + NADP+ (R02872, EC 2.5.1.21). Catalysed by farnesyl-diphosphate farnesyltransferase: WESB_0660.
  Acetyl-CoA <=> Acetoacetyl-CoA. 2 Acetyl-CoA <=> CoA + Acetoacetyl-CoA (R00238, EC 2.3.1.9). Catalysed by acetyl-CoA C-acetyltransferase: WESB_0374, WESB_2023.
  N-(5'-Phospho-D-1'-ribulosylformimino)-5-amino-1-(5''-phospho-D-ribosyl)-4-imidazolecarboxamide <=> D-erythro-1-(Imidazol-4-yl)glycerol 3-phosphate. N-(5'-Phospho-D-1'-ribulosylformimino)-5-amino-1-(5''-phospho-D-ribosyl)-4-imidazolecarboxamide + L-Glutamine <=> D-erythro-1-(Imidazol-4-yl)glycerol 3-phosphate + 1-(5'-Phosphoribosyl)-5-amino-4-imidazolecarboxamide + L-Glutamate (R04558, EC 4.3.2.10). Catalysed by imidazole glycerol-phosphate synthase subunit HisF: WESB_0770.
  3-(Imidazol-4-yl)-2-oxopropyl phosphate <=> L-Histidinol phosphate. L-Histidinol phosphate + 2-Oxoglutarate <=> 3-(Imidazol-4-yl)-2-oxopropyl phosphate + L-Glutamate (R03243, EC 2.6.1.9). Catalysed by histidinol-phosphate aminotransferase: hisC (WESB_1874).
  L-Histidinol phosphate <=> L-Histidinol. L-Histidinol phosphate + H2O <=> L-Histidinol + Orthophosphate (R03013, EC 3.1.3.15). Catalysed by histidinol-phosphatase (PHP family): WESB_2071, WESB_2215.
  Protoporphyrin <=> Heme. Protoporphyrin + Fe2+ <=> Heme + 2 H+ (R00310, EC 4.98.1.1). Catalysed by protoporphyrin/coproporphyrin ferrochelatase: hemH (WESB_1626).
  2-Phosphoglycolate <=> Glycolate. 2-Phosphoglycolate + H2O <=> Glycolate + Orthophosphate (R01334, EC 3.1.3.18). Catalysed by phosphoglycolate phosphatase: WESB_0803, WESB_1237.
  Hydrogen peroxide <=> Oxygen. 2 Hydrogen peroxide <=> Oxygen + 2 H2O (R00009, EC 1.11.1.6). Catalysed by catalase: katA (WESB_1068).
  Glyoxylate + L-Glutamate <=> 2-Oxoglutarate + Glycine. Glycine + 2-Oxoglutarate <=> Glyoxylate + L-Glutamate (R00372, EC 2.6.1.-). Catalysed by 2-aminoadipate transaminase: WESB_0172, WESB_1392.
  Glycine <=> L-Serine. 5,10-Methylenetetrahydrofolate + Glycine + H2O <=> Tetrahydrofolate + L-Serine (R00945, EC 2.1.2.1). Catalysed by glycine hydroxymethyltransferase: glyA (WESB_0361).
  D-Fructose 6-phosphate <=> D-Mannose 6-phosphate. D-Mannose 6-phosphate <=> D-Fructose 6-phosphate (R00772, EC 5.3.1.8). Catalysed by mannose-6-phosphate isomerase: WESB_1794.
  D-Mannose 6-phosphate <=> D-Mannose 1-phosphate (R01818, EC 5.4.2.8). Catalysed by phosphomannomutase: WESB_1540.
  D-Mannose 1-phosphate <=> GDP-mannose. GTP + D-Mannose 1-phosphate <=> Diphosphate + GDP-mannose (R00885, EC 2.7.7.13). Catalysed by mannose-1-phosphate guanylyltransferase: WESB_0545.
  Anthraniloyl-CoA <=> 2-Methylquinolin-4-ol. Anthraniloyl-CoA + 2 Malonyl-CoA <=> 2-Methylquinolin-4-ol + 3 CO2 + 3 CoA (R12049, EC 2.3.1.-). Catalysed by acyl carrier protein: WESB_1834.
  Indoleglycerol phosphate <=> Indole. Indoleglycerol phosphate <=> Indole + D-Glyceraldehyde 3-phosphate (R02340, EC 4.2.1.20). Catalysed by tryptophan synthase beta chain: WESB_1400.
  L-Methionine <=> S-Adenosyl-L-methionine. Orthophosphate + Diphosphate + S-Adenosyl-L-methionine <=> ATP + L-Methionine + H2O (R00177, EC 2.5.1.6). Catalysed by S-adenosylmethionine synthetase: metK (WESB_0999).
  Acetyl-CoA + Oxaloacetate <=> Citrate. Citrate + CoA <=> Acetyl-CoA + H2O + Oxaloacetate (R00351, EC 2.3.3.1, 2.3.3.5). Catalysed by citrate synthase: WESB_1658.
  Citrate <=> cis-Aconitate. Citrate <=> cis-Aconitate + H2O (R01325, EC 4.2.1.3). Catalysed by aconitate hydratase: WESB_1660.
  cis-Aconitate <=> Isocitrate. Isocitrate <=> cis-Aconitate + H2O (R01900, EC 4.2.1.3). Catalysed by aconitate hydratase: WESB_1660.
  Ammonia <=> L-Glutamine. ATP + L-Glutamate + Ammonia <=> ADP + Orthophosphate + L-Glutamine (R00253, EC 6.3.1.2). Catalysed by glutamine synthetase: WESB_1521.
  L-Glutamine <=> Carbamoyl phosphate. 2 ATP + L-Glutamine + HCO3- + H2O <=> 2 ADP + Orthophosphate + L-Glutamate + Carbamoyl phosphate (R00575, EC 6.3.5.5). Catalysed by carbamoyl-phosphate synthase large subunit: carB (WESB_1087); carbamoyl-phosphate synthase small subunit: carA (WESB_1088).
  Indoleglycerol phosphate <=> L-Tryptophan. L-Serine + Indoleglycerol phosphate <=> L-Tryptophan + D-Glyceraldehyde 3-phosphate + H2O (R02722, EC 4.2.1.20). Catalysed by tryptophan synthase beta chain: WESB_1400.
  L-Aspartate <=> beta-Alanine. L-Aspartate <=> beta-Alanine + CO2 (R00489, EC 4.1.1.11). Catalysed by aspartate 1-decarboxylase: WESB_1518.
  D-Glucose 1-phosphate <=> dTDP-glucose. dTTP + D-Glucose 1-phosphate <=> Diphosphate + dTDP-glucose (R02328, EC 2.7.7.24). Catalysed by glucose-1-phosphate thymidylyltransferase: WESB_0523.
  dTDP-4-oxo-6-deoxy-D-glucose <=> dTDP-4-dehydro-beta-L-rhamnose (R06514, EC 5.1.3.13). Catalysed by dTDP-4-dehydrorhamnose 3,5-epimerase: rfbC (WESB_0130), rfbC1 (WESB_0131).
  Chorismate <=> Prephenate (R01715, EC 5.4.99.5). Catalysed by chorismate mutase / prephenate dehydratase: WESB_2418.
  Prephenate <=> Phenylpyruvate. Prephenate <=> Phenylpyruvate + H2O + CO2 (R01373, EC 4.2.1.51). Catalysed by chorismate mutase / prephenate dehydratase: WESB_2418.
  Phenylpyruvate <=> L-Phenylalanine. L-Phenylalanine + 2-Oxoglutarate <=> Phenylpyruvate + L-Glutamate (R00694, EC 2.6.1.1, 2.6.1.9). Catalysed by aspartate aminotransferase: WESB_1083; histidinol-phosphate aminotransferase: hisC.
  L-Arogenate <=> L-Phenylalanine. L-Arogenate <=> L-Phenylalanine + H2O + CO2 (R00691, EC 4.2.1.51). Catalysed by chorismate mutase / prephenate dehydratase: WESB_2418.
  trans,trans-Farnesyl diphosphate <=> di-trans,poly-cis-Undecaprenyl diphosphate. trans,trans-Farnesyl diphosphate + 8 Isopentenyl diphosphate <=> di-trans,poly-cis-Undecaprenyl diphosphate + 8 Diphosphate (R06447, EC 2.5.1.31). Catalysed by undecaprenyl diphosphate synthase: uppS (WESB_1826).
  Acyl-carrier protein + Malonyl-CoA <=> Malonyl-[acyl-carrier protein]. Malonyl-CoA + Acyl-carrier protein <=> CoA + Malonyl-[acyl-carrier protein] (R01626, EC 2.3.1.39). Catalysed by [acyl-carrier-protein] S-malonyltransferase: fabD (WESB_0159).
  Acetaldehyde <=> Acetate. Acetaldehyde + NAD+ + H2O <=> Acetate + NADH + H+ (R00710, EC 1.2.1.3). Catalysed by aldehyde dehydrogenase (NAD+): ywdH (WESB_1248).
  Malonyl-CoA <=> Dodecanoyl-[acyl-carrier protein]. Malonyl-CoA + Acetyl-CoA <=> Dodecanoyl-[acyl-carrier protein] (R11671). Catalysed by 3-oxoacyl-[acyl-carrier protein] reductase: WESB_1835; [acyl-carrier-protein] S-malonyltransferase: fabD.
  L-Aspartate <=> Oxaloacetate. L-Aspartate + 2-Oxoglutarate <=> Oxaloacetate + L-Glutamate (R00355, EC 2.6.1.1). Catalysed by aspartate aminotransferase: WESB_1083.
  Pyruvate <=> Phosphoenolpyruvate. ATP + Pyruvate <=> ADP + Phosphoenolpyruvate (R00200, EC 2.7.1.40). Catalysed by pyruvate kinase: pyk (WESB_1836).
  Pyruvate <=> Acetyl-CoA. 2 Reduced ferredoxin + Acetyl-CoA + CO2 + 2 H+ <=> 2 Oxidized ferredoxin + Pyruvate + CoA (R01196, EC 1.2.7.1, 1.2.7.11). Catalysed by pyruvate ferredoxin oxidoreductase alpha subunit: WESB_2259; pyruvate ferredoxin oxidoreductase gamma subunit: WESB_2260; 2-oxoglutarate/2-oxoacid ferredoxin oxidoreductase subunit alpha: WESB_0356; 2-oxoglutarate/2-oxoacid ferredoxin oxidoreductase subunit beta: WESB_0357.
  Oxaloacetate <=> Phosphoenolpyruvate. GTP + Oxaloacetate <=> GDP + Phosphoenolpyruvate + CO2 (R00431, EC 4.1.1.32). Catalysed by phosphoenolpyruvate carboxykinase (GTP): WESB_0921.
  Oxaloacetate <=> Phosphoenolpyruvate. ITP + Oxaloacetate <=> IDP + Phosphoenolpyruvate + CO2 (R00726, EC 4.1.1.32). Catalysed by phosphoenolpyruvate carboxykinase (GTP): WESB_0921.

The pathway described above: Biosynthesis of secondary metabolites - Brachyspira pilosicoli WesB
KEGG pathway bpw01110
Class: Pathway map
